One subsystem of 2025039.0 (lanl/friendlyNets), a genome-scale metabolic model of Pseudolactococcus reticulitermitis: 14 reactions and 9 genes.
The model file names no subsystems; reactions are grouped by the subsystem or pathway that their identifiers have in BiGG, VMH, KEGG or MetaCyc, so a group may be only a fragment of its pathway.

1. 2-amino-4-hydroxy-6-(D-erythro-1,2,3-trihydroxypropyl)-7,8-dihydropteridine glycolaldehyde-lyase, EC 4.1.2.25
   Dihydroneopterin ⇌ Glycolaldehyde + 6-hydroxymethyl dihydropterin  (cytosol)
   Genes: WP_094785430.1

2. ATP:2-amino-4-hydroxy-6-hydroxymethyl-7,8-dihydropteridine 6'-pyrophosphotransferase, EC 2.7.6.3
   ATP + 6-hydroxymethyl dihydropterin → AMP + H+ + 2-Amino-4-hydroxy-6-hydroxymethyl-7-8-dihydropteridinediphosphate  (cytosol)
   Genes: WP_094785429.1

3. 2-amino-4-hydroxy-6-hydroxymethyl-7,8-dihydropteridine-diphosphate:4-aminobenzoate 2-amino-4-hydroxydihydropteridine-6-methenyltransferase, EC 2.5.1.15
   ABEE + 2-Amino-4-hydroxy-6-hydroxymethyl-7-8-dihydropteridinediphosphate → PPi + H+ + Dihydropteroate  (cytosol)
   Genes: WP_094785429.1 or WP_094785427.1

4. 2-amino-4-hydroxy-6-hydroxymethyl-7,8-dihydropteridine:4-aminobenzoate 2-amino-4-hydroxydihydropteridine-6-methenyltransferase, EC 2.5.1.15
   ABEE + 6-hydroxymethyl dihydropterin ⇌ H2O + Dihydropteroate  (cytosol)
   Genes: WP_094785429.1 or WP_094785427.1

5. 7,8-dihydropteroate:L-glutamate ligase (ADP-forming), EC 6.3.2.12, 6.3.2.17
   ATP + L-Glutamate + Dihydropteroate → ADP + Phosphate + H+ + Dihydrofolate  (cytosol)
   Genes: WP_094784519.1 and WP_094784519.1

6. 5,6,7,8-tetrahydrobiopterin:NAD+ oxidoreductase, EC 1.5.1.34, 1.6.99.7
   Dihydrobiopterin + NADH + H+ ⇌ Tetrahydrobiopterin + NAD  (cytosol)
   Genes: WP_094785115.1

7. 5,6,7,8-tetrahydrobiopterin:NADP+ oxidoreductase, EC 1.5.1.34
   NADPH + H+ + Dihydrobiopterin ⇌ NADP + Tetrahydrobiopterin  (cytosol)
   Genes: WP_094785115.1

8. chorismate:L-glutamine aminotransferase, EC 2.6.1.85
   L-Glutamine + Chorismate ⇌ L-Glutamate + ADC  (cytosol)
   Genes: WP_094783898.1 or WP_094783736.1

9. Tetrahydrofolate:L-glutamate gamma-ligase (ADP-forming), EC 6.3.2.17
   ATP + L-Glutamate + Tetrahydrofolate → THF-L-glutamate + ADP + Phosphate + H+  (cytosol)
   Genes: WP_094784519.1

10. 4-amino-4-deoxychorismate pyruvate-lyase, EC 4.1.3.38
   ADC → Pyruvate + H+ + ABEE  (cytosol)
   Genes: WP_094783898.1

11. GTP 8,9-hydrolase, EC 3.5.4.16
   H2O + GTP → Formamidopyrimidine nucleoside triphosphate  (cytosol)
   Genes: WP_094785428.1

12. formamidopyrimidine nucleoside triphosphate amidohydrolase, EC 3.5.4.16
   Formamidopyrimidine nucleoside triphosphate + H2O ⇌ Formate + 2,5-Diaminopyrimidine nucleoside triphosphate + H+  (cytosol)
   Genes: WP_094785428.1

13. 2,5-Diaminopyrimidine nucleoside triphosphate mutase, EC 3.5.4.16
   2,5-Diaminopyrimidine nucleoside triphosphate ⇌ 2,5-Diamino-6-(5'-triphosphoryl-3',4'-trihydroxy-2'-oxopentyl)- amino-4-oxopyrimidine  (cytosol)
   Genes: WP_094785428.1

14. 2-Amino-4-hydroxy-6-(erythro-1,2,3-trihydroxypropyl) dihydropteridine triphosphate hydrolase, EC 3.5.4.16
   2,5-Diamino-6-(5'-triphosphoryl-3',4'-trihydroxy-2'-oxopentyl)- amino-4-oxopyrimidine → 7,8-Dihydroneopterin 3'-triphosphate + H2O  (cytosol)
   Genes: WP_094785428.1 or WP_094784436.1

Genes: WP_094785429.1, WP_094785427.1, WP_094785430.1, WP_094785428.1, WP_094784436.1, WP_094785115.1, WP_094783898.1, WP_094783736.1, WP_094784519.1

Subsystem: Folate biosynthesis